Valine, leucine, and isoleucine metabolism in Anaplasma centrale str. Israel
Subsystem of KBase model GCF_000024505.1, a genome-scale metabolic model of Anaplasma centrale str. Israel. It holds 3 reactions and 1 gene.
The model file names no subsystems; reactions are grouped by the subsystem or pathway that their identifiers have in BiGG, VMH, KEGG or MetaCyc, so a group may be only a fragment of its pathway.

reaction | equation | compartment | EC | gene rule | PMID
rxn01480_c0: 3-Hydroxy-2-methylpropanoate:NAD+ oxidoreductase | NAD + 3-Hydroxyisobutyrate <=> NADH + H+ + 3-Oxo-2-methylpropanoate | cytosol | 1.1.1.31 | ACIS_RS02445 | -
rxn13022_c0: 3-isopropylmalate dehydrogenase | NAD + 2-Isopropylmalate => NADH + CO2 + 4MOP | cytosol | - | - | -
rxn13659_c0: acyl-CoA dehydrogenase (isovaleryl-CoA) | NADH + H+ + Dimethylacryloyl-CoA => NAD + Isovaleryl-CoA | cytosol | 1.3.99.10 | - | -